Reactions with no subsystem in Helicobacter pylori Aklavik86
Subsystem of 1055532.3 (emmamglass/PATHGENN), a genome-scale metabolic model of Helicobacter pylori Aklavik86. It holds 80 reactions and 59 genes.
Gene identifiers with a prefix, such as mgos:DIU38_022170, appear to be sequence matches in KEGG and can belong to other species.

1. 3'(2'),5'-BISPHOSPHATE-NUCLEOTIDASE-RXN (rxn32810_c), EC 3.1.3.7
   H2O + Adenosine 3-5-bisphosphate => Phosphate + AMP  (cytosol)
   Genes: mgos:DIU38_022170 or dat:HRM2_10850 or kst:KSMBR1_2007

2. 2-oxoglutarate synthase (rxn31312_c), EC 1.2.7.3
   Succinyl-CoA + Reducedferredoxin + CO2 + H+ <=> CoA + Oxidizedferredoxin + 2-Oxoglutarate  (cytosol)
   Genes: hpya:HPAKL117_02800 or hps:HPSH_03925 or hpyk:HPAKL86_02015 or hpyk:HPAKL86_02010

3. AKO (rxn11004_c)
   H2O + FAD + 2-Oxoglutarate => CO2 + Succinate + FADH2  (cytosol)

4. Succinate dehydrogenase (ubiquinone) (rxn33444_c), EC 1.3.5.1
   Succinate => 2 H+ + Fumarate  (cytosol)

5. L-ornithine:2-oxoglutarate aminotransferase (rxn15055_c), EC 2.6.1.13
   2-Oxoglutarate + Ornithine => H2O + L-Glutamate + H+ + 1-Pyrroline-5-carboxylate  (cytosol)

6. Protein biosynthesis (protein_rxn)
   0.5 L-Alanine + 0.25 L-Arginine + 0.5 L-Asparagine + 0.5 L-Aspartate + 0.05 L-Cysteine + 0.25 L-Glutamine + 0.5 L-Glutamate + 0.5 Glycine + 0.05 L-Histidine + 0.5 L-Isoleucine + 0.5 L-Leucine + 0.5 L-Lysine + 0.25 L-Methionine + 0.5 L-Phenylalanine + 0.25 L-Proline + 0.5 L-Serine + 0.5 L-Threonine + 0.05 L-Tryptophan + 0.25 L-Tyrosine + 0.5 L-Valine + H2O + 20 ATP => Protein biosynthesis + 20 ADP + 20 Phosphate  (cytosol)

7. Biomass Reaction (biomass_GmNeg)
   0.4 Protein biosynthesis + 0.15 RNA transcription + 0.05 DNA replication + 0.05 Lipid + 0.2 Cofactor Pool + 20 H2O + 20 ATP => Biomass + 20 ADP + 20 Phosphate  (cytosol)

8. rxn43849_c, EC 2.6.1.111
   2-Oxoglutarate + 3-Aminobutanoyl-CoA => L-Glutamate + Acetoacetyl-CoA  (cytosol)

9. (FeFe)-hydrogenase (rxn35454_c), EC 1.12.7.2, 1.12.99.-
   2 H+ + 2 Reducedferredoxin <=> H2 + 2 Oxidizedferredoxin  (cytosol)
   Genes: atm:ANT_22050 or hti:HTIA_2018 or vai:BU251_04515

10. UDP-alpha-D-glucose:glycogenin alpha-D-glucosyltransferase (rxn06453_c), EC 2.4.1.186
   Glycogenin + UDP-glucose <=> alpha-D-Glucosylglycogenin + UDP  (cytosol)
   Genes: lxl:KDY119_03249

11. tRNA-guanine:queuine tRNA-ribosyltransferase (rxn06485_c), EC 2.4.2.29
   Base Q + tRNA guanine <=> tRNA queuine + Guanine  (cytosol)
   Genes: psf:PSE_3210 or hpyk:HPAKL86_02635

12. [enzyme]-S-sulfanylcysteine:tRNA-uridine sulfurtransferase(ATP-hydrolysing) (rxn14132_c), EC 2.8.1.4
   tRNA uridine + C15812 + ATP <=> tRNA containing s2U + C15811 + PPi + AMP  (cytosol)
   Genes: hpyk:HPAKL86_07015 or hpyk:HPAKL86_07080

13. O3-Acetyl-L-serine acetate-lyase (adding hydrogen sulfide) (rxn33241_c), EC 2.5.1.47, 2.5.1.49
   H2S2O3 + O-Acetyl-L-serine + trdrd <=> Sulfite + L-Cysteine + Acetate + H+ + trdox  (cytosol)
   Genes: hpyk:HPAKL86_01800

14. thiazole phosphate synthesis (rxn09310_c)
   ATP + L-Tyrosine + L-Cysteine + 1-deoxy-D-xylulose5-phosphate => 4-Hydroxy-benzylalcohol + 4-Methyl-5--2-phosphoethyl-thiazole + H2O + CO2 + PPi + AMP + L-Alanine + 2 H+  (cytosol)

15. N-Acetylmuramoyl-Ala amidohydrolase (rxn02875_c), EC 3.5.1.28
   N-Acetylmuramoyl-Ala + H2O <=> N-Acetyl-D-muramoate + L-Alanine  (cytosol)
   Genes: bmet:BMMGA3_12320 or hpyk:HPAKL86_05090 or top:TOPB45_0428

16. 4-hydroxy-benzyl-alcohol dehydrogenase (rxn12239_c)
   NAD + 4-Hydroxy-benzylalcohol => NADH + H+ + p-Hydroxybenzaldehyde  (cytosol)

17. Pled (rxn26310_c), EC 2.7.7.65
   2 GTP <=> cdiGMP + 2 PPi + 2 H+  (cytosol)
   Genes: dti:Desti_0042 or mev:Metev_1159 or gao:A2G06_00385 or tfr:BR63_17360 or fil:BN1229_v1_0342

18. Phosphodiesterase (Misleading) (rxn26073_c), EC 3.1.4.52
   H2O + cdiGMP <=> 5'-Phosphoguanylyl(3'->5')guanosine + H+  (cytosol)
   Genes: mad:HP15_p187g91 or zdf:AN401_00140

19. 3-Methyl-2-Oxobutanoate:Lipoamide Oxidoreductase(Decarboxylating And Acceptor-2-Methylpropanoylating) (rxn30541_c), EC 1.2.4.4
   Lipoamide + H+ + 3-Methyl-2-oxobutanoate => S-(2-Methylpropionyl)-dihydrolipoamide + CO2  (cytosol)
   Genes: vbs:EGM51_15505

20. 2-oxoisovalerate dehydrogenase, putative / 3-methyl-2-oxobutanoate dehydrogenase, putative / branched-chain alpha-keto acid dehydrogenase E1 alpha subunit, putative (rxn31250_c), EC 1.2.4.4
   2-Oxo-3-methylvalerate + H+ + Lipoamide <=> S-(2-Methylbutanoyl)-dihydrolipoamide + CO2  (cytosol)
   Genes: vbs:EGM51_15505

21. 4-Carboxy-4-hydroxy-2-oxoadipate hydro-lyase (rxn03272_c), EC 4.2.1.80
   4-Carboxy-4-hydroxy-2-oxoadipate <=> 4-Carboxy-2-oxo-3-hexenedioate + H2O  (cytosol)
   Genes: ebw:BWG_0239

22. Methanol Hydrogen Peroxide Oxidoreductase (rxn31397_c), EC 1.11.1.21, 1.11.1.6, 1.11.1.7
   Methanol + H2O2 => Formaldehyde + 2 H2O  (cytosol)
   Genes: hpyk:HPAKL86_04600 or hpyk:HPAKL86_05440

23. Nicotinate Nucleotide Pyrophosphate Phosphoribosyltransferase Carboxylating (rxn31437_c)
   3 Quinolinate + H+ + 5 PRPP => 13 CO + 3 Nicotinate ribonucleotide + 6 PPi  (cytosol)
   Genes: hpyk:HPAKL86_06810

24. Cytochrome C Oxidase (rxn33884_c), EC 1.7.2.1, 1.9.3.1
   4 Cytochrome c2+ + O2 + 4 H+ <=> 4 Cytochrome c3+ + 2 H2O  (cytosol)
   Genes: gst:HW35_16095 or nga:Ngar_c25640 or hhy:Halhy_4875 or ntr:B0W44_04525

25. ATP:adenylylsulfate 3'-phosphotransferase (rxn03372_c), EC 2.7.1.25
   ATP + Adenylylselenate <=> 3'-Phosphoadenylylselenate + ADP + H+  (cytosol)
   Genes: brk:CWS35_01960 or bra:BRADO1063 or ahu:A6A40_03165

26. Atp:L-Selenomethione S-Adenosyltransferase (rxn03264_c), EC 2.5.1.6
   Selenomethionine + H2O + ATP <=> Se-Adenosylselenomethionine + Phosphate + PPi + H+  (cytosol)
   Genes: hpyk:HPAKL86_05990

27. Plastoquinol:oxidized-plastocyanin oxidoreductase (rxn12059_c), EC 1.10.9.1
   Plastoquinol-9 + 2 Oxidized plastocyanin <=> Plastoquinone A + 2 Reduced plastocyanin + 2 H+  (cytosol)
   Genes: gbm:Gbem_1088

28. Plastoquinol:oxidized-plastocyanin oxidoreductase (rxn11995_c), EC 1.10.9.1
   Plastoquinol-1 + 2 Oxidized plastocyanin <=> Plastoquinone-1 + 2 H+ + 2 Reduced plastocyanin  (cytosol)
   Genes: gbm:Gbem_1088

29. precorrin-6Y C5,15-methyltransferase (decarboxylating) (rxn04051_c), EC 2.1.1.132
   Cobalt-precorrin 6B + 2 S-Adenosyl-L-methionine <=> Cobalt-precorrin 8 + CO2 + 2 S-Adenosyl-homocysteine + H+  (cytosol)
   Genes: pbq:C3V37_02295

30. Purine-Nucleoside:Phosphate Ribosyltransferase (rxn01684_c), EC 2.4.2.1
   Purine + Ribose 1-phosphate => Nebularine + Phosphate  (cytosol)
   Genes: grl:LPB144_01320 or hpyk:HPAKL86_05905

31. (5-L-Glutamyl)-Peptide:Se-Methylselenocysteine 5-Glutamyltransferase (rxn06817_c), EC 2.3.2.2
   Se-Methylselenocysteine + (5-L-Glutamyl)-peptide <=> 5-L-Glutamyl-Se-methylselenocysteine + Peptide  (cytosol)
   Genes: hpyk:HPAKL86_05240

32. gamma-glutamyltranspeptidase family protein (rxn31675_c), EC 2.3.2.2
   Leukotriene C4 + H2O <=> LTD4 + 2-Aminoglutaric acid  (cytosol)
   Genes: hpyk:HPAKL86_05240

33. Gamma Glutamyl Beta Aminopropiononitrile Amidohydrolase (rxn31443_c)
   2-Aminoglutaric acid + H+ + L-3-Cyanoalanine => gamma-Glutamyl-3-aminopropiononitrile + H2O + CO2  (cytosol)
   Genes: hpyk:HPAKL86_05240

34. Malate Oxidase (rxn20161_c), EC 1.1.3.3
   O2 + L-Malate => H2O2 + Oxaloacetate  (cytosol)
   Genes: hpyk:HPAKL86_01595

35. ATP:N-acetyl-D-glucosamine 1-phosphotransferase (rxn15882_c), EC 2.7.1.162
   N-Acetyl-beta-D-glucosamine + ATP <=> 2-acetamido-2-deoxy-1-O-phosphonato-alpha-D-glucopyranose + ADP + H+  (cytosol)
   Genes: psf:PSE_0650

36. Monocarboxylic acid amide amidohydrolase (rxn06522_c), EC 3.5.1.4
   Monocarboxylic acid amide + H2O <=> NH3 + Carboxylic acid  (cytosol)
   Genes: vei:Veis_0353

37. 1.3.1.10-RXN (rxn37889_c), EC 1.3.1.104, 1.3.1.39
   Acyl-[acyl-carrier protein] + NADP <=> trans-2,3-Dehydroacyl-[acyl-carrier protein] + NADPH + H+  (cytosol)
   Genes: hpyk:HPAKL86_06015

38. CTP:tRNA cytidylyltransferase (rxn16221_c), EC 2.7.7.72
   tRNA with a 3' cytidine + CTP <=> tRNA with a 3' CC + PPi + H+  (cytosol)
   Genes: psor:RSJ16_14500

39. ATP:tRNA adenylyltransferase (rxn16223_c), EC 2.7.7.72
   tRNA with a 3' CC + ATP <=> tRNA with a 3' CCA end + PPi + H+  (cytosol)
   Genes: psor:RSJ16_14500

40. Acylphosphatase (rxn34191_c), EC 3.6.1.7
   H2O + 1,3-Bisphospho-D-glycerate => Phosphate + H+ + 3-Phosphoglycerate  (cytosol)
   Genes: jpo:G7058_10880

41. dTDPglucose 4-epimerase (rxn32605_c), EC 5.1.3.2
   dTDPglucose <=> dTDP-galactose  (cytosol)
   Genes: hpyk:HPAKL86_05820

42. NADH:(quinone-acceptor) oxidoreductase (rxn06429_c), EC 1.6.5.2
   Vitamin K + NADH + H+ <=> Reduced Vitamin K + NAD  (cytosol)
   Genes: nfl:COO91_09406

43. Aconitate Hydratase, Glyoxysome (rxn35518_c), EC 4.2.1.3
   Citrate <=> Isocitrate  (cytosol)
   Genes: hpyk:HPAKL86_05075

44. Glucose 6-Phosphate Dehydrogenase (G6P-A) (rxn35355_c), EC 1.1.1.49
   NADP + 6-O-phosphonato-alpha-D-glucopyranose <=> NADPH + H+ + 6-phospho-D-glucono-1-5-lactone  (cytosol)
   Genes: hpyk:HPAKL86_05725

45. 4-(phosphonooxy)threonine:NAD oxidoreductase (rxn11663_c), EC 1.1.1.262
   NAD + 4-(Phosphonooxy)-threonine => NADH + CO2 + 3-Amino-2-oxopropyl phosphate  (cytosol)
   Genes: rhj:HZY79_12550 or hpy:HP1583

46. rxn44864_c
   L-Tyrosine => Phenol + Dehydroalanine  (cytosol)

47. RNA transcription (rna_rxn)
   0.5 CTP + 0.5 UTP + 2 ATP + 0.5 GTP + H2O => RNA transcription + 2 ADP + 2 Phosphate + PPi  (cytosol)

48. Hydrogen Sulfide Nadp Oxidoreductase (rxn31408_c)
   3 H2O + NADP + H2S => NADPH + 5 H+ + Sulfite  (cytosol)

49. Methenyltetrahydrofolate cyclohydrolase (rxn34053_c), EC 3.5.4.9
   H2O + 5-Methyltetrahydrofolate => 4 H+ + 10-Formyltetrahydrofolate  (cytosol)

50. 4-amino-2-methyl-5-phosphomethylpyrimidine synthetase (rxn10095_c)
   AIR + H2O => 2 Formate + 4 H+ + 4-Amino-5-phosphomethyl-2-methylpyrimidine  (cytosol)

51. L-Aspartate:ammonia ligase (ADP-forming) (rxn00339_c), EC 6.3.1.4
   ATP + NH3 + L-Aspartate => L-Asparagine + ADP + Phosphate + H+  (cytosol)

52. glycerol-3-phosphate acyltransferase (C14:0) (rxn08547_c), EC 2.3.1.15
   Glycerol-3-phosphate + Myristoyl-ACP => 1-tetradecanoyl-sn-glycerol 3-phosphate + ACP  (cytosol)

53. 1-tetradecanoyl-sn-glycerol 3-phosphate O-acyltransferase (n-C14:0) (rxn08084_c), EC 2.3.1.51
   1-tetradecanoyl-sn-glycerol 3-phosphate + H+ + Myristoyl-ACP => 1,2-ditetradecanoyl-sn-glycerol 3-phosphate + ACP  (cytosol)

54. CDP-diacylglycerol synthetase (n-C14:0) (rxn08307_c), EC 2.7.7.41
   1,2-ditetradecanoyl-sn-glycerol 3-phosphate + CTP => PPi + H+ + CDP-1,2-ditetradecanoylglycerol  (cytosol)

55. Phosphatidylglycerol synthase (n-C14:0) (rxn09109_c), EC 2.7.8.5
   CDP-1,2-ditetradecanoylglycerol + Glycerol-3-phosphate => Phosphatidylglycerophosphate ditetradecanoyl + CMP  (cytosol)

56. Lipid composition (lipid_rxn)
   0.005 Diglucosyl-1,2 dimyristoylglycerol + 0.005 Monoglucosyl-1,2 dimyristoylglycerol + 0.005 Phosphatidylglycerophosphate ditetradecanoyl + 0.005 Phosphatidylglycerophosphate dihexadecanoyl + 0.005 Phosphatidylglycerol dioctadecanoyl + 0.005 Diglucosyl-1,2 dipalmitoylglycerol + 0.005 Monoglucosyl-1,2 dipalmitoylglycerol => Lipid  (cytosol)

57. Phosphatidate phosphatase (n-C14:0) (rxn09063_c), EC 3.1.3.4
   H2O + 1,2-ditetradecanoyl-sn-glycerol 3-phosphate => Phosphate + H+ + 1,2-Diacyl-sn-glycerol ditetradecanoyl  (cytosol)

58. myristoyl-UDP-glucosyltransferase (monoglucosyl) (rxn10281_c)
   1,2-Diacyl-sn-glycerol ditetradecanoyl + UDP-glucose => UDP + Monoglucosyl-1,2 dimyristoylglycerol  (cytosol)

59. myristoyl-UDP-glucosyltransferase (diglucosyl) (rxn10272_c)
   UDP-glucose + Monoglucosyl-1,2 dimyristoylglycerol => UDP + Diglucosyl-1,2 dimyristoylglycerol  (cytosol)

60. Glycerol-3-Phosphate: Acyl-Coa Acyltransferase (16:0) (rxn10202_c), EC 2.3.1.15
   H+ + Glycerol-3-phosphate + Palmitoyl-CoA => 1-hexadecanoyl-sn-glycerol 3-phosphate + CoA  (cytosol)

61. palmitoyl-1-acylglycerol-3-phosphate O-acyltransferase (rxn10211_c), EC 2.3.1.51
   Palmitoyl-CoA + 1-hexadecanoyl-sn-glycerol 3-phosphate => 1,2-dihexadecanoyl-sn-glycerol 3-phosphate + CoA  (cytosol)

62. CDP-diacylglycerol synthetase (n-C16:0) (rxn08309_c), EC 2.7.7.41
   CTP + 1,2-dihexadecanoyl-sn-glycerol 3-phosphate => PPi + H+ + CDP-1,2-dihexadecanoylglycerol  (cytosol)

63. Phosphatidylglycerol synthase (n-C16:0) (rxn09111_c), EC 2.7.8.5
   CDP-1,2-dihexadecanoylglycerol + Glycerol-3-phosphate => Phosphatidylglycerophosphate dihexadecanoyl + CMP  (cytosol)

64. Phosphatidate phosphatase (n-C16:0) (rxn09065_c), EC 3.1.3.4
   H2O + 1,2-dihexadecanoyl-sn-glycerol 3-phosphate => Phosphate + H+ + 1,2-Diacyl-sn-glycerol dihexadecanoyl  (cytosol)

65. palmitoyl-UDP-glucosyltransferase (monoglucosyl) (rxn10280_c)
   1,2-Diacyl-sn-glycerol dihexadecanoyl + UDP-glucose => UDP + Monoglucosyl-1,2 dipalmitoylglycerol  (cytosol)

66. palmitoyl-UDP-glucosyltransferase (diglucosyl) (rxn10271_c)
   Monoglucosyl-1,2 dipalmitoylglycerol + UDP-glucose => Diglucosyl-1,2 dipalmitoylglycerol + UDP  (cytosol)

67. Cofactor Pool (cofactor_rxn)
   0.005 Pyridoxol + 0.005 Mn2+ + 0.005 BIOT + 0.005 PAN + 0.005 Folate + 0.005 Nicotinamide + 0.005 ABEE + 0.005 Riboflavin + 0.005 Thiamin + 0.005 Co2+ + 0.005 Mg + 0.005 Na+ + 0.005 Ca2+ + 0.005 Fe2+ + 0.005 K+ + 0.005 Cl- + 0.005 Acetyl-CoA + 0.0005 CoA + 0.0005 FAD + 0.005 NAD + 0.005 NADH + 0.005 NADP + 0.005 NADPH + 0.005 ATP + 0.005 ADP + 0.5 Phosphate + 0.005 PPi + 0.005 GTP + 0.005 GDP => Cofactor Pool  (cytosol)

68. Fatty Acid Biosynthesis (N-C18:0) (rxn10954_c)
   16 NADPH + 15 H+ + Acetoacetyl-ACP + 7 Malonyl-acyl-carrierprotein- => 8 H2O + 16 NADP + 7 CO2 + 7 ACP + Octadecanoyl-ACP  (cytosol)

69. glycerol-3-phosphate acyltransferase (C18:0) (rxn08551_c), EC 2.3.1.15
   Octadecanoyl-ACP + H+ + Glycerol-3-phosphate => 1-octadecanoyl-sn-glycerol 3-phosphate + ACP  (cytosol)

70. 1-octadecanoyl-sn-glycerol 3-phosphate O-acyltransferase (n-C18:0) (rxn08088_c), EC 2.3.1.51
   1-octadecanoyl-sn-glycerol 3-phosphate + 2 H+ + Octadecanoyl-ACP => 1,2-dioctadecanoyl-sn-glycerol 3-phosphate + ACP  (cytosol)

71. CDP-diacylglycerol synthetase (n-C18:0) (rxn08311_c), EC 2.7.7.41
   CTP + 1,2-dioctadecanoyl-sn-glycerol 3-phosphate => CDP-1,2-dioctadecanoylglycerol + PPi + H+  (cytosol)

72. Phosphatidylglycerol synthase (n-C18:0) (rxn09113_c), EC 2.7.8.5
   Glycerol-3-phosphate + CDP-1,2-dioctadecanoylglycerol => CMP + Phosphatidylglycerophosphate dioctadecanoyl  (cytosol)

73. phosphatidylglycerol phosphate phosphatase (n-C18:0) (rxn09106_c), EC 3.1.3.27
   Phosphatidylglycerophosphate dioctadecanoyl + H2O => Phosphatidylglycerol dioctadecanoyl + Phosphate + H+  (cytosol)

74. DNA replication (dna_rxn)
   dATP + 0.5 dCTP + TTP + 0.5 dGTP + 4 ATP + H2O => DNA replication + 4 ADP + 4 Phosphate + PPi  (cytosol)

75. CYSTATHIONASE-RXN (rxn19346_c)
   H2O + (2R)-2-azaniumyl-4-{[(2R)-2-azaniumyl-2-carboxylatoethyl]sulfanyl}butanoate => L-Cysteine + L-Homoserine  (cytosol)

76. Acetyl-Coa Carboxylase (Biotin-Dependent) (rxn34705_c), EC 6.4.1.2
   Carboxybiotin-carboxyl-carrier protein + Acetyl-CoA <=> Malonyl-CoA + Holo-[carboxylase]  (cytosol)
   Genes: hpyk:HPAKL86_04675 or hpyk:HPAKL86_03965

77. B-Ketoacyl Synthetase (Palmitate, N-C16:0) (rxn05291_c)
   14 NADPH + Acetyl-CoA + 20 H+ + 7 Malonyl-CoA => 6 H2O + 14 NADP + 8 CoA + 7 CO2 + Palmitate  (cytosol)

78. biotin carboxylase (rxn34708_c), EC 6.3.4.14
   ATP + H2CO3 + Holo-[carboxylase] <=> ADP + Phosphate + H+ + Carboxybiotin-carboxyl-carrier protein  (cytosol)
   Genes: hpyk:HPAKL86_05500

79. Hydrogen selenide:NADP+ oxidoreductase (rxn06418_c), EC 1.8.1.2
   3 H2O + 3 NADPH + Selenide => 3 NADP + 10 H+ + Selenite  (cytosol)

80. Hydrogen-sulfide:ferredoxin oxidoreductase (rxn32294_c), EC 1.8.7.1
   7 H+ + Selenite + 6 Reducedferredoxin => 3 H2O + Selenide + 6 Oxidizedferredoxin  (cytosol)

Genes: mgos:DIU38_022170, dat:HRM2_10850, kst:KSMBR1_2007, hpya:HPAKL117_02800, hps:HPSH_03925, hpyk:HPAKL86_02015, hpyk:HPAKL86_02010, lxl:KDY119_03249, psf:PSE_3210, hpyk:HPAKL86_02635, atm:ANT_22050, hti:HTIA_2018, vai:BU251_04515, hpyk:HPAKL86_07015, hpyk:HPAKL86_07080, hpyk:HPAKL86_01800, bmet:BMMGA3_12320, hpyk:HPAKL86_05090, top:TOPB45_0428, dti:Desti_0042, mev:Metev_1159, gao:A2G06_00385, tfr:BR63_17360, fil:BN1229_v1_0342, vbs:EGM51_15505, ebw:BWG_0239, hpyk:HPAKL86_04600, hpyk:HPAKL86_05440, hpyk:HPAKL86_06810, mad:HP15_p187g91, zdf:AN401_00140, gst:HW35_16095, nga:Ngar_c25640, hhy:Halhy_4875, ntr:B0W44_04525, brk:CWS35_01960, bra:BRADO1063, ahu:A6A40_03165, hpyk:HPAKL86_05990, gbm:Gbem_1088, pbq:C3V37_02295, grl:LPB144_01320, hpyk:HPAKL86_05905, hpyk:HPAKL86_05240, hpyk:HPAKL86_01595, psf:PSE_0650, vei:Veis_0353, hpyk:HPAKL86_06015, psor:RSJ16_14500, jpo:G7058_10880, hpyk:HPAKL86_05820, nfl:COO91_09406, hpyk:HPAKL86_05075, hpyk:HPAKL86_05725, hpyk:HPAKL86_04675, hpyk:HPAKL86_03965, hpyk:HPAKL86_05500, rhj:HZY79_12550, hpy:HP1583